Metabolic pathways - Halioglobus maricola (part 3 of 7)
KEGG pathway halc01100
Organism: Halioglobus maricola (Prokaryotes > Bacteria > other Gammaproteobacteria > Halioglobus)
Projected from a reference pathway through KEGG orthologs, so not all of it need apply to this organism.

## Pentose phosphate pathway, non-oxidative phase, fructose-6P => ribose-5P (module M00007, complete in this genome)
2. D-Erythrose 4-phosphate + D-Fructose 6-phosphate <=> Sedoheptulose 7-phosphate + D-Glyceraldehyde 3-phosphate. Sedoheptulose 7-phosphate + D-Glyceraldehyde 3-phosphate <=> D-Erythrose 4-phosphate + D-Fructose 6-phosphate (R08575, EC 2.2.1.2). Catalysed by transaldolase: tal (EY643_12995).
3. Sedoheptulose 7-phosphate + D-Glyceraldehyde 3-phosphate <=> D-Ribose 5-phosphate + D-Xylulose 5-phosphate (R01641, EC 2.2.1.1). Catalysed by transketolase: tkt.
4. D-Xylulose 5-phosphate <=> D-Ribulose 5-phosphate. D-Ribulose 5-phosphate <=> D-Xylulose 5-phosphate (R01529, EC 5.1.3.1). Catalysed by ribulose-phosphate 3-epimerase: EY643_01785.
5. D-Ribulose 5-phosphate <=> D-Ribose 5-phosphate. D-Ribose 5-phosphate <=> D-Ribulose 5-phosphate (R01056, EC 5.3.1.6). Catalysed by ribose 5-phosphate isomerase A: rpiA (EY643_18525).

## Coenzyme A biosynthesis, pantothenate => CoA (module M00120, complete in this genome)
1. Pantothenate <=> D-4'-Phosphopantothenate. ATP + Pantothenate <=> ADP + D-4'-Phosphopantothenate (R03018, EC 2.7.1.33). Catalysed by type III pantothenate kinase: EY643_03035.
2. D-4'-Phosphopantothenate <=> (R)-4'-Phosphopantothenoyl-L-cysteine. CTP + D-4'-Phosphopantothenate + L-Cysteine <=> CMP + Diphosphate + (R)-4'-Phosphopantothenoyl-L-cysteine (R04231, EC 6.3.2.5). Catalysed by phosphopantothenoylcysteine decarboxylase / phosphopantothenate---cysteine ligase: coaBC (EY643_19185).
3. (R)-4'-Phosphopantothenoyl-L-cysteine <=> Pantetheine 4'-phosphate. (R)-4'-Phosphopantothenoyl-L-cysteine <=> Pantetheine 4'-phosphate + CO2 (R03269, EC 4.1.1.36). Catalysed by phosphopantothenoylcysteine decarboxylase / phosphopantothenate---cysteine ligase: coaBC.
4. Pantetheine 4'-phosphate <=> Dephospho-CoA. ATP + Pantetheine 4'-phosphate <=> Diphosphate + Dephospho-CoA (R03035, EC 2.7.7.3). Catalysed by pantetheine-phosphate adenylyltransferase: EY643_19155.
5. Dephospho-CoA <=> CoA. ATP + Dephospho-CoA <=> ADP + CoA (R00130, EC 2.7.1.24). Catalysed by dephospho-CoA kinase: EY643_04665.

## Biotin biosynthesis, pimeloyl-ACP/CoA => biotin (module M00123, complete in this genome)
1. Pimeloyl-[acyl-carrier protein] <=> 8-Amino-7-oxononanoate. Pimeloyl-[acyl-carrier protein] + L-Alanine <=> 8-Amino-7-oxononanoate + Acyl-carrier protein + CO2 (R10124, EC 2.3.1.47). Catalysed by 8-amino-7-oxononanoate synthase: bioF (EY643_00545).
2. New starting compound: Pimeloyl-CoA <=> 8-Amino-7-oxononanoate. Pimeloyl-CoA + L-Alanine <=> 8-Amino-7-oxononanoate + CoA + CO2 (R03210, EC 2.3.1.47). Catalysed by 8-amino-7-oxononanoate synthase: bioF.
3. 8-Amino-7-oxononanoate <=> 7,8-Diaminononanoate. S-Adenosyl-L-methionine + 8-Amino-7-oxononanoate <=> S-Adenosyl-4-methylthio-2-oxobutanoate + 7,8-Diaminononanoate (R03231, EC 2.6.1.62). Catalysed by adenosylmethionine---8-amino-7-oxononanoate aminotransferase: EY643_09435.
4. 7,8-Diaminononanoate <=> Dethiobiotin. ATP + 7,8-Diaminononanoate + CO2 <=> ADP + Orthophosphate + Dethiobiotin (R03182, EC 6.3.3.3). Catalysed by dethiobiotin synthetase: bioD (EY643_00555).
5. Dethiobiotin <=> Biotin. Dethiobiotin + Sulfur donor + 2 S-Adenosyl-L-methionine + 2 e- + 2 H+ <=> Biotin + 2 L-Methionine + 2 5'-Deoxyadenosine (R01078, EC 2.8.1.6). Catalysed by biotin synthase: bioB (EY643_00540).

## Molybdenum cofactor biosynthesis, GTP => molybdenum cofactor (module M00880, complete in this genome)
1. GTP <=> (8S)-3',8-Cyclo-7,8-dihydroguanosine 5'-triphosphate. GTP + S-Adenosyl-L-methionine + Reduced acceptor <=> (8S)-3',8-Cyclo-7,8-dihydroguanosine 5'-triphosphate + 5'-Deoxyadenosine + L-Methionine + Acceptor (R09394, EC 4.1.99.22). Catalysed by GTP 3',8-cyclase: moaA (EY643_15655).
2. (8S)-3',8-Cyclo-7,8-dihydroguanosine 5'-triphosphate <=> Precursor Z. (8S)-3',8-Cyclo-7,8-dihydroguanosine 5'-triphosphate + H2O <=> Precursor Z + Diphosphate (R11372, EC 4.6.1.17). Catalysed by cyclic pyranopterin monophosphate synthase: moaC (EY643_10345).
3. Precursor Z <=> Molybdopterin. Precursor Z + 2 Thiocarboxy-[sulfur-carrier protein] <=> Molybdopterin + 2 Sulfur-carrier protein (R09395, EC 2.8.1.12). Catalysed by molybdopterin synthase catalytic subunit: moaE (EY643_10335).
4. Molybdopterin <=> Adenylated molybdopterin. ATP + Molybdopterin <=> Diphosphate + Adenylated molybdopterin (R09726, EC 2.7.7.75). Catalysed by molybdopterin adenylyltransferase: moaB (EY643_15765).
5. Adenylated molybdopterin <=> Molybdoenzyme molybdenum cofactor. Adenylated molybdopterin + Molybdate <=> Molybdoenzyme molybdenum cofactor + AMP + H2O (R09735, EC 2.10.1.1). Catalysed by molybdopterin molybdotransferase: EY643_15760.

## GABA (gamma-Aminobutyrate) shunt (module M00027, complete in this genome)
1. L-Glutamate <=> 4-Aminobutanoate. L-Glutamate <=> 4-Aminobutanoate + CO2 (R00261, EC 4.1.1.15). Catalysed by glutamate decarboxylase: EY643_01000.
2. 4-Aminobutanoate <=> Succinate semialdehyde. 4-Aminobutanoate + Pyruvate <=> Succinate semialdehyde + L-Alanine (R10178, EC 2.6.1.96). Catalysed by 4-aminobutyrate---pyruvate transaminase: EY643_07540.
3. Succinate semialdehyde <=> Succinate. Succinate semialdehyde + NAD+ + H2O <=> Succinate + NADH + H+ (R00713, EC 1.2.1.16). Catalysed by succinate-semialdehyde dehydrogenase / glutarate-semialdehyde dehydrogenase: EY643_05325. Alternatively: Succinate semialdehyde + NADP+ + H2O <=> Succinate + NADPH + H+ (R00714, EC 1.2.1.16, 1.2.1.79). Catalysed by succinate-semialdehyde dehydrogenase / glutarate-semialdehyde dehydrogenase: EY643_05325.

## Adenine ribonucleotide biosynthesis, IMP => ADP,ATP (module M00049, complete in this genome)
1. IMP <=> N6-(1,2-Dicarboxyethyl)-AMP. GTP + IMP + L-Aspartate <=> GDP + Orthophosphate + N6-(1,2-Dicarboxyethyl)-AMP (R01135, EC 6.3.4.4). Catalysed by adenylosuccinate synthase: EY643_02335.
2. N6-(1,2-Dicarboxyethyl)-AMP <=> AMP. N6-(1,2-Dicarboxyethyl)-AMP <=> Fumarate + AMP (R01083, EC 4.3.2.2). Catalysed by adenylosuccinate lyase: EY643_10190.
3. AMP <=> ADP. ATP + AMP <=> 2 ADP (R00127, EC 2.7.4.3). Catalysed by adenylate kinase: EY643_13040.
4. ADP <=> ATP. ATP + NDP <=> ADP + Nucleoside triphosphate (R00331, EC 2.7.4.6). Catalysed by nucleoside-diphosphate kinase: EY643_05160.

## CMP-KDO biosynthesis, ribulose-5P => CMP-KDO (module M00063, complete in this genome)
1. D-Ribulose 5-phosphate <=> D-Arabinose 5-phosphate. D-Arabinose 5-phosphate <=> D-Ribulose 5-phosphate (R01530, EC 5.3.1.13). Catalysed by arabinose-5-phosphate isomerase: EY643_04450.
2. D-Arabinose 5-phosphate <=> 3-Deoxy-D-manno-octulosonate 8-phosphate. 3-Deoxy-D-manno-octulosonate 8-phosphate + Orthophosphate <=> Phosphoenolpyruvate + D-Arabinose 5-phosphate + H2O (R03254, EC 2.5.1.55). Catalysed by 2-dehydro-3-deoxyphosphooctonate aldolase (KDO 8-P synthase): kdsA (EY643_07580).
3. 3-Deoxy-D-manno-octulosonate 8-phosphate <=> 3-Deoxy-D-manno-octulosonate. 3-Deoxy-D-manno-octulosonate 8-phosphate + H2O <=> 3-Deoxy-D-manno-octulosonate + Orthophosphate (R03350, EC 3.1.3.45). Catalysed by 3-deoxy-D-manno-octulosonate 8-phosphate phosphatase (KDO 8-P phosphatase): EY643_04445.
4. 3-Deoxy-D-manno-octulosonate <=> CMP-3-deoxy-D-manno-octulosonate. CTP + 3-Deoxy-D-manno-octulosonate <=> Diphosphate + CMP-3-deoxy-D-manno-octulosonate (R03351, EC 2.7.7.38). Catalysed by 3-deoxy-manno-octulosonate cytidylyltransferase (CMP-KDO synthetase): EY643_10895.

## C1-unit interconversion, prokaryotes (module M00140, complete in this genome)
1. Tetrahydrofolate <=> 5,10-Methylenetetrahydrofolate. 5,10-Methylenetetrahydrofolate + Glycine + H2O <=> Tetrahydrofolate + L-Serine (R00945, EC 2.1.2.1). Catalysed by glycine hydroxymethyltransferase: EY643_02805.
2. 5,10-Methylenetetrahydrofolate <=> 5,10-Methenyltetrahydrofolate. 5,10-Methylenetetrahydrofolate + NADP+ <=> 5,10-Methenyltetrahydrofolate + NADPH (R01220, EC 1.5.1.5). Catalysed by methylenetetrahydrofolate dehydrogenase (NADP+) / methenyltetrahydrofolate cyclohydrolase: folD (EY643_11150).
3. 5,10-Methenyltetrahydrofolate <=> 10-Formyltetrahydrofolate. 5,10-Methenyltetrahydrofolate + H2O <=> 10-Formyltetrahydrofolate + H+ (R01655, EC 3.5.4.9). Catalysed by methylenetetrahydrofolate dehydrogenase (NADP+) / methenyltetrahydrofolate cyclohydrolase: folD.
4. 10-Formyltetrahydrofolate <=> Tetrahydrofolate. Tetrahydrofolate + Formate + ATP <=> ADP + Orthophosphate + 10-Formyltetrahydrofolate (R00943, EC 6.3.4.3). Catalysed by formate--tetrahydrofolate ligase: EY643_14705.

## Entner-Doudoroff pathway, glucose-6P => glyceraldehyde-3P + pyruvate (module M00008, complete in this genome)
1. beta-D-Glucose 6-phosphate <=> D-Glucono-1,5-lactone 6-phosphate. beta-D-Glucose 6-phosphate + NADP+ <=> D-Glucono-1,5-lactone 6-phosphate + NADPH + H+ (R02736, EC 1.1.1.363, 1.1.1.49). Catalysed by glucose-6-phosphate 1-dehydrogenase: zwf (EY643_18025).
2. D-Glucono-1,5-lactone 6-phosphate <=> 6-Phospho-D-gluconate. D-Glucono-1,5-lactone 6-phosphate + H2O <=> 6-Phospho-D-gluconate (R02035, EC 3.1.1.31). Catalysed by 6-phosphogluconolactonase: pgl (EY643_18030).
3. 6-Phospho-D-gluconate <=> 2-Dehydro-3-deoxy-6-phospho-D-gluconate. 6-Phospho-D-gluconate <=> 2-Dehydro-3-deoxy-6-phospho-D-gluconate + H2O (R02036, EC 4.2.1.12). Catalysed by phosphogluconate dehydratase: EY643_18035.
4. 2-Dehydro-3-deoxy-6-phospho-D-gluconate <=> D-Glyceraldehyde 3-phosphate + Pyruvate. Reaction R05605 (eda), as in step 5 of module M00061.

## Glycine cleavage system (module M00621, complete in this genome)
1. Glycine + Lipoylprotein <=> [Protein]-S8-aminomethyldihydrolipoyllysine + CO2 (R03425, EC 1.4.4.2). Catalysed by glycine cleavage system P protein (glycine dehydrogenase): gcvP (EY643_13930).
2. [Protein]-S8-aminomethyldihydrolipoyllysine + Tetrahydrofolate <=> Dihydrolipoylprotein + 5,10-Methylenetetrahydrofolate + Ammonia (R04125, EC 2.1.2.10). Catalysed by glycine cleavage system T protein (aminomethyltransferase): gcvT (EY643_00630).
3. Dihydrolipoylprotein <=> Lipoylprotein. Dihydrolipoylprotein + NAD+ <=> Lipoylprotein + NADH + H+ (R03815, EC 1.8.1.4). Catalysed by dihydrolipoyl dehydrogenase: lpdA.
4. From the substrate of step 2: Glycine + Tetrahydrofolate <=> Ammonia + 5,10-Methylenetetrahydrofolate. Glycine + Tetrahydrofolate + NAD+ <=> 5,10-Methylenetetrahydrofolate + Ammonia + CO2 + NADH + H+ (R01221, EC 1.4.1.27). Catalysed by glycine cleavage system P protein (glycine dehydrogenase): gcvP; dihydrolipoyl dehydrogenase: lpdA; glycine cleavage system T protein (aminomethyltransferase): gcvT; glycine cleavage system H protein: gcvH (EY643_18475).

## Leucine biosynthesis, 2-oxoisovalerate => 2-oxoisocaproate (module M00432, complete in this genome)
1. 3-Methyl-2-oxobutanoic acid + Acetyl-CoA <=> alpha-Isopropylmalate. alpha-Isopropylmalate + CoA <=> Acetyl-CoA + 3-Methyl-2-oxobutanoic acid + H2O (R01213, EC 2.3.3.13). Catalysed by 2-isopropylmalate synthase: leuA (EY643_00235).
2. alpha-Isopropylmalate => (2R,3S)-3-Isopropylmalate. alpha-Isopropylmalate <=> 2-Isopropylmaleate + H2O (R03968, EC 4.2.1.33). Catalysed by 3-isopropylmalate/(R)-2-methylmalate dehydratase large subunit: EY643_07255, leuC (EY643_11305); 3-isopropylmalate/(R)-2-methylmalate dehydratase small subunit: leuD (EY643_07260), leuD (EY643_11300). Then: (2R,3S)-3-Isopropylmalate <=> 2-Isopropylmaleate + H2O (R04001, EC 4.2.1.33). Catalysed by 3-isopropylmalate/(R)-2-methylmalate dehydratase large subunit: EY643_07255, leuC; 3-isopropylmalate/(R)-2-methylmalate dehydratase small subunit: leuD.
3. (2R,3S)-3-Isopropylmalate <=> 4-Methyl-2-oxopentanoate. (2R,3S)-3-Isopropylmalate + NAD+ <=> (2S)-2-Isopropyl-3-oxosuccinate + NADH + H+ (R04426, EC 1.1.1.85). Catalysed by 3-isopropylmalate dehydrogenase: leuB (EY643_11295). Then: 4-Methyl-2-oxopentanoate + CO2 <=> (2S)-2-Isopropyl-3-oxosuccinate (R01652). Non-enzymatic.

## Fatty acid biosynthesis, initiation (module M00082, complete in this genome)
1. Acetyl-CoA <=> Malonyl-CoA. ATP + Acetyl-CoA + HCO3- <=> ADP + Orthophosphate + Malonyl-CoA (R00742, EC 6.4.1.2). Catalysed by acetyl-CoA carboxylase, biotin carboxylase subunit: accC (EY643_01855); acetyl-CoA carboxylase carboxyl transferase subunit alpha: EY643_07565; acetyl-CoA carboxylase carboxyl transferase subunit beta: EY643_11260; acetyl-CoA carboxylase biotin carboxyl carrier protein: EY643_01860.
2. Malonyl-CoA <=> Malonyl-[acyl-carrier protein]. Malonyl-CoA + Acyl-carrier protein <=> CoA + Malonyl-[acyl-carrier protein] (R01626, EC 2.3.1.39). Catalysed by [acyl-carrier-protein] S-malonyltransferase: fabD (EY643_09480).
3. From the substrate of step 1: Acetyl-CoA <=> Acetyl-[acyl-carrier protein]. Reaction R01624. No gene is listed for this step.
4. Acetyl-[acyl-carrier protein] + Malonyl-[acyl-carrier protein] <=> Acetoacetyl-[acp]. Reaction R04355 (EY643_16445, fabF), as in step 1 of module M00083.
* Alternative to steps 3-4: Acetyl-CoA + Malonyl-[acyl-carrier protein] <=> Acetoacetyl-[acp]. Acetyl-CoA + Malonyl-[acyl-carrier protein] <=> Acetoacetyl-[acp] + CoA + CO2 (R10707, EC 2.3.1.180). Catalysed by 3-oxoacyl-[acyl-carrier-protein] synthase III: EY643_01370; acetoacetyl-[acyl-carrier protein] synthase: EY643_09230.

## Pyruvate oxidation, pyruvate => acetyl-CoA (module M00307, complete in this genome)
1. Pyruvate + Thiamin diphosphate => 2-(alpha-Hydroxyethyl)thiamine diphosphate. Pyruvate + Thiamin diphosphate <=> 2-(alpha-Hydroxyethyl)thiamine diphosphate + CO2 (R00014, EC 1.2.4.1, 2.2.1.6). Catalysed by pyruvate dehydrogenase E1 component: aceE (EY643_12770), aceE (EY643_14315), aceE (EY643_16925); acetolactate synthase I/II/III large subunit: EY643_01325, EY643_03840, EY643_06375; acetolactate synthase I/III small subunit: ilvN.
2. 2-(alpha-Hydroxyethyl)thiamine diphosphate + Enzyme N6-(lipoyl)lysine <=> [Dihydrolipoyllysine-residue acetyltransferase] S-acetyldihydrolipoyllysine + Thiamin diphosphate (R03270, EC 1.2.4.1). Catalysed by pyruvate dehydrogenase E1 component: aceE.
3. [Dihydrolipoyllysine-residue acetyltransferase] S-acetyldihydrolipoyllysine => Acetyl-CoA + Enzyme N6-(dihydrolipoyl)lysine. Acetyl-CoA + Enzyme N6-(dihydrolipoyl)lysine <=> CoA + [Dihydrolipoyllysine-residue acetyltransferase] S-acetyldihydrolipoyllysine (R02569, EC 2.3.1.12). Catalysed by pyruvate dehydrogenase E2 component (dihydrolipoyllysine-residue acetyltransferase): EY643_04985, aceF (EY643_14310), EY643_16930.
* Alternative to steps 1-3: Pyruvate <=> Acetyl-CoA. Pyruvate + CoA + NAD+ <=> Acetyl-CoA + CO2 + NADH + H+ (R00209, EC 1.2.1.104). Catalysed by pyruvate dehydrogenase E1 component: aceE; dihydrolipoyl dehydrogenase: lpdA; pyruvate dehydrogenase E2 component (dihydrolipoyllysine-residue acetyltransferase): EY643_04985, aceF, EY643_16930. Alternatively: 2 Reduced ferredoxin + Acetyl-CoA + CO2 + 2 H+ <=> 2 Oxidized ferredoxin + Pyruvate + CoA (R01196, EC 1.2.7.1, 1.2.7.11). Catalysed by 2-oxoglutarate/2-oxoacid ferredoxin oxidoreductase subunit alpha: EY643_10610, EY643_17200; 2-oxoglutarate/2-oxoacid ferredoxin oxidoreductase subunit beta: EY643_10605, EY643_17195; pyruvate-ferredoxin/flavodoxin oxidoreductase: nifJ (EY643_09385). Alternatively: Pyruvate + CoA + Oxidized flavodoxin <=> Acetyl-CoA + CO2 + Reduced flavodoxin (R10866, EC 1.2.8.1). Catalysed by pyruvate-ferredoxin/flavodoxin oxidoreductase: nifJ.
4. Enzyme N6-(dihydrolipoyl)lysine <=> Enzyme N6-(lipoyl)lysine. Reaction R07618 (lpdA), as in step 6 of module M00009.

## dTDP-L-Rha biosynthesis, Glc-1P => dTDP-L-Rha (module M00793, complete in this genome)
1. D-Glucose 1-phosphate <=> dTDP-glucose. dTTP + D-Glucose 1-phosphate <=> Diphosphate + dTDP-glucose (R02328, EC 2.7.7.24). Catalysed by glucose-1-phosphate thymidylyltransferase: rfbA (EY643_00355).
2. dTDP-glucose <=> dTDP-4-oxo-6-deoxy-D-glucose. dTDP-glucose <=> dTDP-4-oxo-6-deoxy-D-glucose + H2O (R06513, EC 4.2.1.46). Catalysed by dTDP-glucose 4,6-dehydratase: rfbB (EY643_00345).
3. dTDP-4-oxo-6-deoxy-D-glucose <=> dTDP-4-dehydro-beta-L-rhamnose (R06514, EC 5.1.3.13). Catalysed by dTDP-4-dehydrorhamnose 3,5-epimerase: rfbC (EY643_00350), EY643_00975.
4. dTDP-4-dehydro-beta-L-rhamnose <=> dTDP-L-rhamnose. dTDP-L-rhamnose + NADP+ <=> dTDP-4-dehydro-beta-L-rhamnose + NADPH + H+ (R02777, EC 1.1.1.133). Catalysed by dTDP-4-dehydrorhamnose reductase: rfbD (EY643_00340), EY643_15770.

## Lipoic acid biosynthesis, plants and bacteria, octanoyl-ACP => dihydrolipoyl-E2/H (module M00881, complete in this genome)
1. Octanoyl-[acp] <=> [Lipoyl-carrier protein E2]-N6-octanoyl-L-lysine. Octanoyl-[acp] + Lipoyl-carrier protein E2 <=> [Lipoyl-carrier protein E2]-N6-octanoyl-L-lysine + Acyl-carrier protein (R12427, EC 2.3.1.181). Catalysed by lipoyl(octanoyl) transferase: lipB (EY643_15400).
2. [Lipoyl-carrier protein E2]-N6-octanoyl-L-lysine <=> Enzyme N6-(dihydrolipoyl)lysine. [Lipoyl-carrier protein E2]-N6-octanoyl-L-lysine + [Fe-S] cluster scaffold protein carrying a [4Fe-4S]2+ cluster + 2 S-Adenosyl-L-methionine + 2 Reduced [2Fe-2S] ferredoxin + 8 H+ <=> Enzyme N6-(dihydrolipoyl)lysine + [Fe-S] cluster scaffold protein + 2 Hydrogen sulfide + 4 Fe2+ + 2 L-Methionine + 2 5'-Deoxyadenosine + 2 Oxidized [2Fe-2S] ferredoxin (R12423, EC 2.8.1.8). Catalysed by lipoyl synthase: lipA (EY643_12445).
3. From the substrate of step 1: Octanoyl-[acp] <=> [Glycine cleavage system H]-N6-octanoyl-L-lysine. Octanoyl-[acp] + Glycine cleavage system H <=> [Glycine cleavage system H]-N6-octanoyl-L-lysine + Acyl-carrier protein (R12428, EC 2.3.1.181). Catalysed by lipoyl(octanoyl) transferase: lipB.
4. [Glycine cleavage system H]-N6-octanoyl-L-lysine <=> Dihydrolipoylprotein. [Glycine cleavage system H]-N6-octanoyl-L-lysine + [Fe-S] cluster scaffold protein carrying a [4Fe-4S]2+ cluster + 2 S-Adenosyl-L-methionine + 2 Reduced [2Fe-2S] ferredoxin + 8 H+ <=> Dihydrolipoylprotein + [Fe-S] cluster scaffold protein + 2 Hydrogen sulfide + 4 Fe2+ + 2 L-Methionine + 2 5'-Deoxyadenosine + 2 Oxidized [2Fe-2S] ferredoxin (R12424, EC 2.8.1.8). Catalysed by lipoyl synthase: lipA.

## UDP-MurNAc biosynthesis, anhMurNAc => UDP-MurNAc (module M00996, complete in this genome)
1. 1,6-Anhydro-N-acetyl-beta-muramate <=> N-Acetylmuramic acid 6-phosphate. ATP + 1,6-Anhydro-N-acetyl-beta-muramate + H2O <=> ADP + N-Acetylmuramic acid 6-phosphate (R12755, EC 2.7.1.170). Catalysed by anhydro-N-acetylmuramic acid kinase: EY643_01970.
2. N-Acetylmuramic acid 6-phosphate <=> N-Acetylmuramate. N-Acetylmuramic acid 6-phosphate + H2O <=> N-Acetylmuramate + Orthophosphate (R11785, EC 3.1.3.105). Catalysed by N-acetyl-D-muramate 6-phosphate phosphatase: EY643_06480.
3. N-Acetylmuramate <=> N-Acetylmuramic acid alpha-1-phosphate. N-Acetylmuramate + ATP <=> N-Acetylmuramic acid alpha-1-phosphate + ADP (R11024, EC 2.7.1.221). Catalysed by N-acetylmuramate 1-kinase: EY643_01775.
4. N-Acetylmuramic acid alpha-1-phosphate <=> UDP-N-acetylmuramate. N-Acetylmuramic acid alpha-1-phosphate + UTP <=> UDP-N-acetylmuramate + Diphosphate (R11025, EC 2.7.7.99). Catalysed by N-acetyl-alpha-D-muramate 1-phosphate uridylyltransferase: EY643_01780.

## Serine biosynthesis, glycerate-3P => serine (module M00020, complete in this genome)
1. 3-Phospho-D-glycerate <=> 3-Phosphonooxypyruvate. 3-Phospho-D-glycerate + NAD+ <=> 3-Phosphonooxypyruvate + NADH + H+ (R01513, EC 1.1.1.95). Catalysed by D-3-phosphoglycerate dehydrogenase / 2-oxoglutarate reductase: EY643_00505, EY643_09565.
2. 3-Phosphonooxypyruvate <=> O-Phospho-L-serine. O-Phospho-L-serine + 2-Oxoglutarate <=> 3-Phosphonooxypyruvate + L-Glutamate (R04173, EC 2.6.1.52). Catalysed by phosphoserine aminotransferase: serC.
3. O-Phospho-L-serine <=> L-Serine. O-Phospho-L-serine + H2O <=> L-Serine + Orthophosphate (R00582, EC 3.1.3.3). Catalysed by phosphoserine phosphatase: serB (EY643_18755); phosphoserine / homoserine phosphotransferase: thrH.

## Proline biosynthesis, glutamate => proline (module M00015, complete in this genome)
1. L-Glutamate <=> L-Glutamyl 5-phosphate. ATP + L-Glutamate <=> ADP + L-Glutamyl 5-phosphate (R00239, EC 2.7.2.11). Catalysed by glutamate 5-kinase: EY643_16395.
2. L-Glutamyl 5-phosphate <=> L-Glutamate 5-semialdehyde. L-Glutamate 5-semialdehyde + Orthophosphate + NADP+ <=> L-Glutamyl 5-phosphate + NADPH + H+ (R03313, EC 1.2.1.41). Catalysed by glutamate-5-semialdehyde dehydrogenase: EY643_15450.
3. L-Glutamate 5-semialdehyde <=> (S)-1-Pyrroline-5-carboxylate. L-Glutamate 5-semialdehyde <=> (S)-1-Pyrroline-5-carboxylate + H2O (R03314). Non-enzymatic.
4. (S)-1-Pyrroline-5-carboxylate <=> L-Proline. L-Proline + NADP+ <=> (S)-1-Pyrroline-5-carboxylate + NADPH + H+ (R01251, EC 1.5.1.2). Catalysed by pyrroline-5-carboxylate reductase: EY643_19085.

## Acylglycerol degradation (module M00098, complete in this genome)
1. Triacylglycerol <=> 1,2-Diacyl-sn-glycerol. Triacylglycerol + H2O <=> 1,2-Diacyl-sn-glycerol + Fatty acid (R02250, EC 3.1.1.3). Catalysed by TAG lipase / steryl ester hydrolase / phospholipase A2 / LPA acyltransferase: EY643_06150, EY643_07005, EY643_09070, EY643_13745.
2. 1,2-Diacyl-sn-glycerol <=> 1-Acylglycerol. 1,2-Diacyl-sn-glycerol + H2O <=> 1-Acylglycerol + Fatty acid (R02687, EC 3.1.1.3). Catalysed by TAG lipase / steryl ester hydrolase / phospholipase A2 / LPA acyltransferase: EY643_06150, EY643_07005, EY643_09070, EY643_13745.
3. 1-Acylglycerol <=> Glycerol. 1-Acylglycerol + H2O <=> Glycerol + Fatty acid (R01351, EC 3.1.1.23). Catalysed by acylglycerol lipase: EY643_19485.

## UDP-Glc biosynthesis, Glc => UDP-Glc (module M00549, complete in this genome)
1. alpha-D-Glucose <=> alpha-D-Glucose 6-phosphate. Reaction R01786 (glk), as in step 1 of module M00001.
2. alpha-D-Glucose 6-phosphate <=> D-Glucose 1-phosphate. D-Glucose 1-phosphate <=> alpha-D-Glucose 6-phosphate (R00959, EC 5.4.2.2). Catalysed by phosphomannomutase / phosphoglucomutase: EY643_19190.
3. D-Glucose 1-phosphate <=> UDP-glucose. UTP + D-Glucose 1-phosphate <=> Diphosphate + UDP-glucose (R00289, EC 2.7.7.9). Catalysed by UTP--glucose-1-phosphate uridylyltransferase: galU (EY643_16430).

## Phosphatidylethanolamine (PE) biosynthesis, PA => PS => PE (module M00093, complete in this genome)
1. Phosphatidate <=> CDP-diacylglycerol. CTP + Phosphatidate <=> Diphosphate + CDP-diacylglycerol (R01799, EC 2.7.7.41). Catalysed by phosphatidate cytidylyltransferase: EY643_14050.
2. CDP-diacylglycerol <=> Phosphatidylserine. CDP-diacylglycerol + L-Serine <=> CMP + Phosphatidylserine (R01800, EC 2.7.8.8). Catalysed by CDP-diacylglycerol---serine O-phosphatidyltransferase: pssA (EY643_03865), EY643_13850.
3. Phosphatidylserine <=> Phosphatidylethanolamine. Phosphatidylserine <=> Phosphatidylethanolamine + CO2 (R02055, EC 4.1.1.65). Catalysed by phosphatidylserine decarboxylase: psd (EY643_02260).

## Arginine biosynthesis, ornithine => arginine (module M00844, complete in this genome)
1. Carbamoyl phosphate + L-Ornithine <=> L-Citrulline. Carbamoyl phosphate + L-Ornithine <=> Orthophosphate + L-Citrulline (R01398, EC 2.1.3.3). Catalysed by ornithine carbamoyltransferase: argF (EY643_15475).
2. L-Citrulline + L-Aspartate <=> N-(L-Arginino)succinate. ATP + L-Citrulline + L-Aspartate <=> AMP + Diphosphate + N-(L-Arginino)succinate (R01954, EC 6.3.4.5). Catalysed by argininosuccinate synthase: EY643_16255.
3. N-(L-Arginino)succinate <=> L-Arginine + Fumarate. N-(L-Arginino)succinate <=> Fumarate + L-Arginine (R01086, EC 4.3.2.1). Catalysed by argininosuccinate lyase: argH (EY643_16470).

## Cysteine biosynthesis, serine => cysteine (module M00021, complete in this genome)
1. L-Serine <=> O-Acetyl-L-serine. L-Serine + Acetyl-CoA <=> O-Acetyl-L-serine + CoA (R00586, EC 2.3.1.30). Catalysed by serine O-acetyltransferase: EY643_18540.
2. O-Acetyl-L-serine + Hydrogen sulfide <=> L-Cysteine. O-Acetyl-L-serine + Hydrogen sulfide <=> L-Cysteine + Acetate (R00897, EC 2.5.1.47). Catalysed by cysteine synthase: EY643_00215, cysK (EY643_04160), cysK (EY643_17255).

## GABA biosynthesis, eukaryotes, putrescine => GABA (module M00135, complete in this genome)
1. Putrescine <=> N-Acetylputrescine. Reaction R01156. No gene is listed for this step.
2. N-Acetylputrescine <=> N4-Acetylaminobutanal. N-Acetylputrescine + H2O + Oxygen <=> N4-Acetylaminobutanal + Ammonia + Hydrogen peroxide (R04025, EC 1.4.3.4). Catalysed by monoamine oxidase: EY643_07630.
3. N4-Acetylaminobutanal <=> 4-Acetamidobutanoate. N4-Acetylaminobutanal + NAD+ + H2O <=> 4-Acetamidobutanoate + NADH + H+ (R05050, EC 1.2.1.3). Catalysed by aldehyde dehydrogenase (NAD+): EY643_05570, EY643_12590.
4. 4-Acetamidobutanoate <=> 4-Aminobutanoate. Reaction R01987. No gene is listed for this step.

## Glutathione biosynthesis, glutamate => glutathione (module M00118, complete in this genome)
1. L-Glutamate <=> gamma-L-Glutamyl-L-cysteine. ATP + L-Glutamate + L-Cysteine <=> ADP + Orthophosphate + gamma-L-Glutamyl-L-cysteine (R00894, EC 6.3.2.2). Catalysed by glutamate---cysteine ligase: EY643_15690.
2. gamma-L-Glutamyl-L-cysteine <=> Glutathione. ATP + gamma-L-Glutamyl-L-cysteine + Glycine <=> ADP + Orthophosphate + Glutathione (R00497, EC 6.3.2.3). Catalysed by glutathione synthase: EY643_19050.

## UDP-Gal biosynthesis, Gal => UDP-Gal (module M00554, complete in this genome)
1. alpha-D-Galactose <=> alpha-D-Galactose 1-phosphate. ATP + alpha-D-Galactose <=> ADP + alpha-D-Galactose 1-phosphate (R01092, EC 2.7.1.6). Catalysed by galactokinase: EY643_07165.
2. alpha-D-Galactose 1-phosphate <=> UDP-alpha-D-galactose. UDP-glucose + alpha-D-Galactose 1-phosphate <=> D-Glucose 1-phosphate + UDP-alpha-D-galactose (R00955, EC 2.7.7.12). Catalysed by UDPglucose--hexose-1-phosphate uridylyltransferase: EY643_07170.

## CAM (Crassulacean acid metabolism), light (module M00169, complete in this genome)
1. (S)-Malate <=> Pyruvate + CO2. (S)-Malate + NADP+ <=> Pyruvate + CO2 + NADPH + H+ (R00216, EC 1.1.1.40). Catalysed by malate dehydrogenase (oxaloacetate-decarboxylating)(NADP+): EY643_18600.
2. Pyruvate <=> Phosphoenolpyruvate. ATP + Pyruvate + Orthophosphate <=> AMP + Phosphoenolpyruvate + Diphosphate (R00206, EC 2.7.9.1). Catalysed by pyruvate, orthophosphate dikinase: EY643_11360.

## Proline degradation, proline => glutamate (module M00970, complete in this genome)
1. L-Proline <=> (S)-1-Pyrroline-5-carboxylate. L-Proline + Quinone <=> (S)-1-Pyrroline-5-carboxylate + Hydroquinone (R01253, EC 1.5.5.2). Catalysed by RHH-type transcriptional regulator, proline utilization regulon repressor / proline dehydrogenase / delta 1-pyrroline-5-carboxylate dehydrogenase: putA (EY643_07080).
2. (S)-1-Pyrroline-5-carboxylate <=> L-Glutamate 5-semialdehyde. L-Glutamate 5-semialdehyde <=> (S)-1-Pyrroline-5-carboxylate + H2O (R03314). Non-enzymatic.
3. L-Glutamate 5-semialdehyde <=> L-Glutamate. L-Glutamate 5-semialdehyde + NADP+ + H2O <=> L-Glutamate + NADPH + H+ (R13148, EC 1.2.1.88). Catalysed by RHH-type transcriptional regulator, proline utilization regulon repressor / proline dehydrogenase / delta 1-pyrroline-5-carboxylate dehydrogenase: putA.

## GDP-L-Fuc biosynthesis, GDP-Man => GDP-L-Fuc (module M01016, complete in this genome)
1. GDP-mannose <=> GDP-4-dehydro-6-deoxy-D-mannose. GDP-mannose <=> GDP-4-dehydro-6-deoxy-D-mannose + H2O (R00888, EC 4.2.1.47). Catalysed by GDPmannose 4,6-dehydratase: gmd (EY643_02615).
2. GDP-4-dehydro-6-deoxy-D-mannose <=> GDP-L-fucose. GDP-L-fucose + NADP+ <=> GDP-4-dehydro-6-deoxy-D-mannose + NADPH + H+ (R05692, EC 1.1.1.271). Catalysed by GDP-L-fucose synthase: EY643_02620.

## UDP-GlcA/GalA biosynthesis, UDP-Glc => UDP-GlcA => UDP-GalA (module M00999, complete in this genome)
1. UDP-glucose <=> UDP-glucuronate. UDP-glucose + H2O + 2 NAD+ <=> UDP-glucuronate + 2 NADH + 2 H+ (R00286, EC 1.1.1.22). Catalysed by UDPglucose 6-dehydrogenase: EY643_06030.
2. UDP-glucuronate <=> UDP-D-galacturonate (R01385, EC 5.1.3.6). Catalysed by UDP-glucuronate 4-epimerase: EY643_02625.

## UDP-ManNAcA biosynthesis, UDP-GlcNAc => UDP-ManNAcA (module M01014, complete in this genome)
1. UDP-N-acetyl-alpha-D-glucosamine <=> UDP-N-acetyl-D-mannosamine (R00420, EC 5.1.3.14). Catalysed by UDP-N-acetylglucosamine 2-epimerase (non-hydrolysing): EY643_02550.
2. UDP-N-acetyl-D-mannosamine <=> UDP-N-acetyl-D-mannosaminouronate. UDP-N-acetyl-D-mannosamine + 2 NAD+ + H2O <=> UDP-N-acetyl-D-mannosaminouronate + 2 NADH + 2 H+ (R03317, EC 1.1.1.336). Catalysed by UDP-N-acetyl-D-mannosaminuronic acid dehydrogenase: EY643_02545.

## UDP-Galf biosynthesis, UDP-Glc => UDP-Galf (module M01004, complete in this genome)
1. UDP-glucose <=> UDP-alpha-D-galactose (R00291, EC 5.1.3.2). Catalysed by UDP-glucose 4-epimerase: galE (EY643_02630).
2. UDP-alpha-D-galactose <=> UDP-alpha-D-galactofuranose (R00505, EC 5.4.99.9). Catalysed by UDP-galactopyranose mutase: glf (EY643_01680).

## Pentose phosphate pathway (Pentose phosphate cycle) (module M00004, partly present)
1. beta-D-Glucose 6-phosphate <=> D-Glucono-1,5-lactone 6-phosphate. Reaction R02736 (zwf), as in step 1 of module M00008. Alternatively: beta-D-Glucose 6-phosphate + NAD+ <=> D-Glucono-1,5-lactone 6-phosphate + NADH + H+ (R10907, EC 1.1.1.363). Catalysed by glucose-6-phosphate 1-dehydrogenase: zwf.
2. D-Glucono-1,5-lactone 6-phosphate <=> 6-Phospho-D-gluconate. Reaction R02035 (pgl), as in step 2 of module M00008.
3. 6-Phospho-D-gluconate <=> D-Ribulose 5-phosphate. Reaction R01528 or R10221. No gene is listed for this step.
4. D-Ribulose 5-phosphate <=> D-Xylulose 5-phosphate. Reaction R01529 (EY643_01785), as in step 4 of module M00007.
5. From the product of step 3: D-Ribulose 5-phosphate <=> D-Ribose 5-phosphate. Reaction R01056 (rpiA), as in step 5 of module M00007.
6. D-Ribose 5-phosphate + D-Xylulose 5-phosphate <=> Sedoheptulose 7-phosphate + D-Glyceraldehyde 3-phosphate. Reaction R01641 (tkt), as in step 3 of module M00007.
7. Sedoheptulose 7-phosphate + D-Glyceraldehyde 3-phosphate <=> D-Erythrose 4-phosphate + D-Fructose 6-phosphate. Reaction R08575 (tal), as in step 2 of module M00007.
8. D-Erythrose 4-phosphate + D-Xylulose 5-phosphate <=> D-Fructose 6-phosphate + D-Glyceraldehyde 3-phosphate. Reaction R01067 (tkt), as in step 1 of module M00007.
9. D-Fructose 6-phosphate <=> alpha-D-Glucose 6-phosphate. Reaction R13199 (EY643_16420), as in step 2 of module M00001.
10. alpha-D-Glucose 6-phosphate <=> beta-D-Glucose 6-phosphate (R02739, EC 5.3.1.9). Catalysed by glucose-6-phosphate isomerase: EY643_16420.

## KDO2-lipid A biosynthesis, Raetz pathway, LpxL-LpxM type (module M00060, partly present)
1. UDP-N-acetyl-alpha-D-glucosamine <=> UDP-3-O-(3-hydroxytetradecanoyl)-N-acetylglucosamine. (3R)-3-Hydroxytetradecanoyl-[acyl-carrier protein] + UDP-N-acetyl-alpha-D-glucosamine <=> Acyl-carrier protein + UDP-3-O-(3-hydroxytetradecanoyl)-N-acetylglucosamine (R04567, EC 2.3.1.129). Catalysed by UDP-N-acetylglucosamine acyltransferase: EY643_14015.
2. UDP-3-O-(3-hydroxytetradecanoyl)-N-acetylglucosamine <=> UDP-3-O-(3-hydroxytetradecanoyl)-D-glucosamine. UDP-3-O-(3-hydroxytetradecanoyl)-N-acetylglucosamine + H2O <=> UDP-3-O-(3-hydroxytetradecanoyl)-D-glucosamine + Acetate (R04587, EC 3.5.1.108). Catalysed by UDP-3-O-[3-hydroxymyristoyl] N-acetylglucosamine deacetylase: EY643_04640.
3. UDP-3-O-(3-hydroxytetradecanoyl)-D-glucosamine <=> UDP-2,3-bis(3-hydroxytetradecanoyl)glucosamine. UDP-3-O-(3-hydroxytetradecanoyl)-D-glucosamine + (3R)-3-Hydroxytetradecanoyl-[acyl-carrier protein] <=> UDP-2,3-bis(3-hydroxytetradecanoyl)glucosamine + Acyl-carrier protein (R04550, EC 2.3.1.191). Catalysed by UDP-3-O-[3-hydroxymyristoyl] glucosamine N-acyltransferase: lpxD (EY643_14025).
4. UDP-2,3-bis(3-hydroxytetradecanoyl)glucosamine <=> Lipid X. UDP-2,3-bis(3-hydroxytetradecanoyl)glucosamine + H2O <=> UMP + Lipid X (R04549, EC 3.6.1.54). Catalysed by UDP-2,3-diacylglucosamine hydrolase: EY643_11170.
5. UDP-2,3-bis(3-hydroxytetradecanoyl)glucosamine + Lipid X <=> Lipid A disaccharide. UDP-2,3-bis(3-hydroxytetradecanoyl)glucosamine + Lipid X <=> UDP + Lipid A disaccharide (R04606, EC 2.4.1.182). Catalysed by lipid-A-disaccharide synthase: EY643_14010.
6. Lipid A disaccharide <=> 2,3,2'3'-Tetrakis(3-hydroxytetradecanoyl)-D-glucosaminyl-1,6-beta-D-glucosamine 1,4'-bisphosphate. ATP + Lipid A disaccharide <=> ADP + 2,3,2'3'-Tetrakis(3-hydroxytetradecanoyl)-D-glucosaminyl-1,6-beta-D-glucosamine 1,4'-bisphosphate (R04657, EC 2.7.1.130). Catalysed by tetraacyldisaccharide 4'-kinase: EY643_10900.
7. 2,3,2'3'-Tetrakis(3-hydroxytetradecanoyl)-D-glucosaminyl-1,6-beta-D-glucosamine 1,4'-bisphosphate <=> 3-Deoxy-D-manno-octulosonyl-lipid IV(A). 2,3,2'3'-Tetrakis(3-hydroxytetradecanoyl)-D-glucosaminyl-1,6-beta-D-glucosamine 1,4'-bisphosphate + CMP-3-deoxy-D-manno-octulosonate <=> 3-Deoxy-D-manno-octulosonyl-lipid IV(A) + CMP (R04658, EC 2.4.99.12). Catalysed by 3-deoxy-D-manno-octulosonic-acid transferase: EY643_00395.
8. 3-Deoxy-D-manno-octulosonyl-lipid IV(A) <=> KDO2-lipid IVA. 3-Deoxy-D-manno-octulosonyl-lipid IV(A) + CMP-3-deoxy-D-manno-octulosonate <=> KDO2-lipid IVA + CMP (R05074, EC 2.4.99.13). Catalysed by 3-deoxy-D-manno-octulosonic-acid transferase: EY643_00395.
9. KDO2-lipid IVA <=> Lauroyl-KDO2-lipid IV(A). Dodecanoyl-[acyl-carrier protein] + KDO2-lipid IVA <=> Lauroyl-KDO2-lipid IV(A) + Acyl-carrier protein (R05146, EC 2.3.1.241). Catalysed by Kdo2-lipid IVA lauroyltransferase/acyltransferase: EY643_00060, EY643_04300.
10. Lauroyl-KDO2-lipid IV(A) <=> KDO2-lipid A. Reaction R05075. No gene is listed for this step.

## Photorespiration (module M00532, partly present)
1. D-Ribulose 1,5-bisphosphate <=> 2-Phosphoglycolate + 3-Phospho-D-glycerate. Reaction R03140. No gene is listed for this step.
2. 2-Phosphoglycolate <=> Glycolate. 2-Phosphoglycolate + H2O <=> Glycolate + Orthophosphate (R01334, EC 3.1.3.18). Catalysed by phosphoglycolate phosphatase: EY643_10725.
3. Glycolate + Oxygen <=> Glyoxylate + Hydrogen peroxide (R00475, EC 1.1.3.15). Catalysed by glycolate dehydrogenase FAD-linked subunit: EY643_12325; glycolate dehydrogenase FAD-binding subunit: glcE (EY643_12330); glycolate dehydrogenase iron-sulfur subunit: glcF (EY643_12335).
4. Hydrogen peroxide => Oxygen. Reaction R00009. No gene is listed for this step.
5. From the product of step 3: Glyoxylate + L-Glutamate <=> 2-Oxoglutarate + Glycine. Glycine + 2-Oxoglutarate <=> Glyoxylate + L-Glutamate (R00372, EC 2.6.1.44). Catalysed by alanine-glyoxylate transaminase / serine-glyoxylate transaminase / serine-pyruvate transaminase: EY643_11370.
* Alternative to step 5: Glyoxylate <=> Glycine. L-Alanine + Glyoxylate <=> Pyruvate + Glycine (R00369, EC 2.6.1.44). Catalysed by alanine-glyoxylate transaminase / serine-glyoxylate transaminase / serine-pyruvate transaminase: EY643_11370.
6. Glycine <=> L-Serine. Reaction R00945 (EY643_02805), as in step 1 of module M00140.
7. L-Serine + Glyoxylate <=> Hydroxypyruvate + Glycine (R00588, EC 2.6.1.45). Catalysed by alanine-glyoxylate transaminase / serine-glyoxylate transaminase / serine-pyruvate transaminase: EY643_11370.
8. Hydroxypyruvate <=> D-Glycerate. D-Glycerate + NAD+ <=> Hydroxypyruvate + NADH + H+ (R01388, EC 1.1.1.26). Catalysed by glyoxylate reductase: EY643_18235.
9. D-Glycerate <=> 3-Phospho-D-glycerate. ATP + D-Glycerate <=> ADP + 3-Phospho-D-glycerate (R01514, EC 2.7.1.31). Catalysed by D-glycerate 3-kinase: EY643_14305.
10. From the product of step 7: Glycine <=> Ammonia. Reaction R01221 (gcvP, lpdA, gcvT, gcvH), as in step 4 of module M00621.

## Methionine biosynthesis, aspartate => homoserine => methionine (module M00017, partly present)
1. L-Aspartate <=> 4-Phospho-L-aspartate. Reaction R00480 (EY643_13880), as in step 1 of module M00016.
2. 4-Phospho-L-aspartate <=> L-Aspartate 4-semialdehyde. Reaction R02291 (EY643_11290), as in step 2 of module M00016.
